guanine and guanosine salvage in an organism or community that the file does not name
Subsystem of SRR22360825_bin.2 (ParkinsonLab/Chicken_microbiome), a genome-scale metabolic model of an organism or community that the file does not name. It holds 18 reactions and 3 genes.

1. Adenosine:phosphate alpha-D-ribosyltransferase, EC 2.4.2.1
   Phosphate + Adenosine ⇌ Adenine + Ribose 1-phosphate  (cytosol)
   Genes: k141_141960_3310_2621

2. AMP:diphosphate phospho-D-ribosyltransferase, EC 2.4.2.8
   PRPP + Adenine → AMP + H+ + PPi  (cytosol)
   Genes: k141_144605_167_703

3. Deoxyadenosine:orthophosphate ribosyltransferase, EC 2.4.2.1
   Phosphate + Deoxyadenosine ⇌ Adenine + deoxyribose-1-phosphate  (cytosol)
   Genes: k141_141960_3310_2621

4. Deoxyguanosine:orthophosphate ribosyltransferase, EC 2.4.2.1
   Phosphate + Deoxyguanosine ⇌ Guanine + deoxyribose-1-phosphate  (cytosol)
   Genes: k141_141960_3310_2621

5. GMP:diphosphate 5-phospho-alpha-D-ribosyltransferase, EC 2.4.2.22
   PRPP + Guanine → H+ + PPi + GMP  (cytosol)
   Genes: k141_144605_167_703

6. guanosine:phosphate alpha-D-ribosyltransferase, EC 2.4.2.1
   Phosphate + Guanosine ⇌ Ribose 1-phosphate + Guanine  (cytosol)
   Genes: k141_141960_3310_2621

7. inosine:phosphate alpha-D-ribosyltransferase, EC 2.4.2.1
   Phosphate + Inosine ⇌ Ribose 1-phosphate + HYXN  (cytosol)
   Genes: k141_141960_3310_2621

8. IMP:diphosphate phospho-D-ribosyltransferase, EC 2.4.2.8
   PRPP + HYXN → H+ + PPi + IMP  (cytosol)
   Genes: k141_144605_167_703

9. Deoxyinosine:orthophosphate ribosyltransferase, EC 2.4.2.1
   Phosphate + Deoxyinosine ⇌ HYXN + deoxyribose-1-phosphate  (cytosol)
   Genes: k141_141960_3310_2621

10. deoxyuridine:orthophosphate 2-deoxy-D-ribosyltransferase, EC 2.4.2.1
   Phosphate + Deoxyuridine ⇌ deoxyribose-1-phosphate + Uracil  (cytosol)
   Genes: k141_141960_3310_2621

11. purine-nucleoside:phosphate ribosyltransferase, EC 2.4.2.1
   Phosphate + Nebularine ⇌ Ribose 1-phosphate + Purine  (cytosol)
   Genes: k141_141960_3310_2621

12. N-Ribosylnicotinamide:orthophosphate ribosyltransferase, EC 2.4.2.1
   Phosphate + N-Ribosylnicotinamide → H+ + Ribose 1-phosphate + Nicotinamide  (cytosol)
   Genes: k141_141960_3310_2621

13. Nicotinate D-ribonucleoside:orthophosphate ribosyltransferase, EC 2.4.2.1
   Phosphate + Nicotinate D-ribonucleoside → H+ + Ribose 1-phosphate + Niacin  (cytosol)
   Genes: k141_141960_3310_2621

14. Xanthosine:orthophosphate ribosyltransferase, EC 2.4.2.1
   Phosphate + Xanthosine → Ribose 1-phosphate + XAN  (cytosol)
   Genes: k141_141960_3310_2621

15. XMP:pyrophosphate phosphoribosyltransferase, EC 2.4.2.22
   PRPP + XAN → H+ + PPi + XMP  (cytosol)
   Genes: k141_144605_167_703 or k141_36974_253_822

16. 6-thioinosine 5'-monophosphate:diphosphate phospho-D-ribosyltransferase, EC 2.4.2.8
   PRPP + Mercaptopurine ⇌ PPi + 6-Thioinosine 5'-monophosphate  (cytosol)
   Genes: k141_144605_167_703

17. 6-methylthiopurine 5'-monophosphate ribonucleotide:diphosphate phospho-D-ribosyltransferase, EC 2.4.2.8
   PRPP + 6-Methylmercaptopurine → PPi + 6-Methylthioinosine-5'-monophosphate  (cytosol)
   Genes: k141_144605_167_703

18. 6-thioguanosine monophosphate:diphosphate phospho-D-ribosyltransferase, EC 2.4.2.8
   PRPP + Thioguanine ⇌ PPi + 6-Thioguanosine monophosphate  (cytosol)
   Genes: k141_144605_167_703

Genes: k141_144605_167_703, k141_141960_3310_2621, k141_36974_253_822